AGORA2 Citrobacter freundii GTC 09629: Vitamin B12 metabolism
Organism: Citrobacter freundii GTC 09629
32 reactions and 36 genes.

- ATP + Cobinamide + H+ <=> Adenosyl cobinamide + triphosphate(5-) in the cytosol. Cobinamide adenyltransferase (EC 2.5.1.17), encoded by H922_RS20605 or H922_RS17895.
- Adenosyl cobinamide + ATP => Adenosyl cobinamide phosphate + ADP + H+ in the cytosol. Adenosyl cobinamide kinase (EC 2.7.1.156), encoded by H922_RS09025 or (WP_003018836.1 or WP_003037655.1 or H922_RS22625).
- Adenosyl cobinamide phosphate + GTP + H+ => Adenosine-GDP-cobinamide + Diphosphate in the cytosol. Adenosyl cobinamide phosphate guanyltransferase (EC 2.7.1.156), encoded by 1297584.3.2997_35.peg.
- Adenosine-GDP-cobinamide + N1-(alpha-D-ribosyl)-5,6-dimethylbenzimidazole => Adenosylcobalamin + GMP + H+ in the cytosol. Adenosylcobalamin 5-phosphate synthase (EC 3.1.3.73), encoded by 1297584.3.2998_37.peg.
- Adenosyl cobinamide + GTP => Adenosyl cobinamide phosphate + GDP + H+ in the cytosol. Adenosyl cobinamide kinase (GTP) (EC 2.7.1.156), encoded by H922_RS09025 or (H922_RS22625 or WP_003018836.1 or WP_003037655.1).
- 2 Cob(I)alamin + H+ + NAD+ <=> 2 Cob(II)alamin + NADH in the cytosol. NADH cobIIalamin oxidoreductase (EC 1.16.1.4), encoded by H922_RS09200.
- S-Adenosyl-L-methionine + cobalt-precorrin 3 => S-Adenosyl-L-homocysteine + cobalt-precorrin 4 in the cytosol. precorrin-3B C17-methyltransferase (EC 2.1.1.131), encoded by 1297584.3.2987_9.peg or 1297584.3.2988_9.peg.
- S-Adenosyl-L-methionine + Precorrin 1 <=> S-Adenosyl-L-homocysteine + dihydrosirohydrochlorin in the cytosol. S adenosyl L methionine precorrin 1 C methyltransferase, encoded by H922_RS17905 or H922_RS16970.
- S-Adenosyl-L-methionine + Uroporphyrinogen III <=> S-Adenosyl-L-homocysteine + H+ + Precorrin 1 in the cytosol. S adenosyl L methionine uroporphyrinogen III C methyltransferase, encoded by H922_RS17905 or H922_RS16970.
- S-Adenosyl-L-methionine + dihydrosirohydrochlorin => S-Adenosyl-L-homocysteine + H+ + Precorrin 3 A in the cytosol. precorrin-2 C20-methyltransferase (EC 2.1.1.130), encoded by 1297584.3.2991.peg.
- dihydrosirohydrochlorin + NAD+ => H+ + NADH + sirohydrochlorin in the cytosol. sirohydrochlorin dehydrogenase (NAD) (EC 1.3.1.76, 2.1.1.107), encoded by 1297584.3.1177_2.peg or 1297584.3.1365_1_2.peg or 1297584.3.1365_1_2.peg.
- Co2+ + sirohydrochlorin => cobalt-precorrin 2 + H+ in the cytosol. sirohydrochlorin cobaltochelatase, irreversible (EC 4.99.1.3), encoded by 1297584.3.2990_3.peg.
- Fe2+ + sirohydrochlorin => 3 H+ + Siroheme in the cytosol. sirohydrochlorin ferrochelatase (EC 2.1.1.107, 1.3.1.76, 4.99.1.4), encoded by H922_RS09060 or H922_RS16970.
- S-Adenosyl-L-methionine + Cobalt-precorrin-5b => S-Adenosyl-L-homocysteine + cobalt-precorrin 6 in the cytosol. Precorrin-5 C1-methyltransferase, step 2, encoded by 1297584.3.2983_13.peg.
- cobalt-precorrin 6 + H+ + NADPH => cobalt-dihydro-precorrin 6 + NADP+ in the cytosol. precorrin-6A reductase (EC 1.3.1.54), encoded by 1297584.3.2989_15.peg.
- 2 S-Adenosyl-L-methionine + cobalt-dihydro-precorrin 6 => 2 S-Adenosyl-L-homocysteine + CO2 + cobalt-precorrin 8 + H+ in the cytosol. precorrin-6Y C5,15-methyltransferase (decarboxylating) (EC 2.1.1.132), encoded by 1297584.3.2984_21.peg.
- cobalt-precorrin 8 <=> Cobyrinate in the cytosol. precorrin-8X methylmutase (EC 5.4.1.2), encoded by 1297584.3.2982_24.peg.
- 2 ATP + Cobyrinate + 2 L-glutamine + H2O => 2 ADP + Cob(II)yrinate a,c diamide + 2 L-glutamate + H+ + Diphosphate in the cytosol. Cob(II)yrinate a,c-diamide synthase (glutamine-hydrolysing) (EC 6.3.1.-), encoded by 1297584.3.2980_27.peg.
- 2 S-Adenosyl-L-methionine + Coproporphyrinogen III => 2 CO2 + 2 5-Deoxyadenosine + 2 L-methionine + Protoporphyrinogen IX in the cytosol. Oxygen Independent coproporphyrinogen-III oxidase (EC 1.3.99.22), encoded by H922_RS11185.
- 3 Fumarate + Protoporphyrinogen IX => Protoporphyrin + 3 Succinate in the cytosol. protoporphyrinogen oxidase (anaerobic) (EC 1.3.3.4), encoded by H922_RS23700.
- ATP + Cob(I)yrinate a,c diamide + H+ => Adenosyl cobyrinate diamide + triphosphate(5-) in the cytosol. cob(I)yrinic acid a,c-diamide adenosyltransferase (EC 2.5.1.17), encoded by 1297584.3.1179_29.peg or 1297584.3.1736_30.peg or 1297584.3.2965_31.peg or 1297584.3.627_29.peg.
- Adenosyl cobyrinate diamide + 4 ATP + 4 L-glutamine + 4 H2O => adenosyl-cobyric acid + 4 ADP + 4 L-glutamate + 4 H+ + 4 phosphate in the cytosol. adenosylcobyric acid synthase (glutamine-hydrolysing) (EC 6.3.5.10), encoded by 1297584.3.2996.peg.
- adenosyl-cobyric acid + 1-Aminopropan-2-ol + ATP => Adenosyl cobinamide + ADP + H+ + phosphate in the cytosol. adenosylcobinamide-phosphate synthase (EC 6.3.1.10), encoded by 1297584.3.3270.peg.
- adenosyl-cobyric acid + D-1-Aminopropan-2-ol O-phosphate + ATP => Adenosyl cobinamide phosphate + ADP + H+ + phosphate in the cytosol. adenosylcobinamide-phosphate synthase (EC 6.3.1.10), encoded by 1297584.3.2981_33.peg.
- S-Adenosyl-L-methionine + Precorrin 3B => S-Adenosyl-L-homocysteine + 3 H+ + Precorrin 4 in the cytosol. precorrin-3B C17-methyltransferase (EC 2.1.1.131), encoded by 1297584.3.2987_9.peg or 1297584.3.2988_9.peg.
- S-Adenosyl-L-methionine + Precorrin 4 => S-Adenosyl-L-homocysteine + H+ + Precorrin 5 in the cytosol. precorrin-4 C11-methyltransferase (EC 2.1.1.133), encoded by 1297584.3.2986.peg.
- H+ + NADPH + Precorrin 6A => NADP+ + Precorrin 6B in the cytosol. precorrin-6A reductase (EC 1.3.1.54), encoded by 1297584.3.2989_15.peg.
- 2 S-Adenosyl-L-methionine + Precorrin 6B => 2 S-Adenosyl-L-homocysteine + CO2 + 2 H+ + Precorrin 8 in the cytosol. precorrin-6Y C5,15-methyltransferase (decarboxylating) (EC 2.1.1.132), encoded by 1297584.3.2985_17.peg.
- H+ + Precorrin 8 => Hydrogenobyrinate in the cytosol. precorrin-8X methylmutase (EC 5.4.1.2), encoded by 1297584.3.2982_24.peg.
- 2 ATP + 2 L-glutamine + H2O + Hydrogenobyrinate => 2 ADP + 2 L-glutamate + H+ + Hydrogenobyrinate a,c diamide + Diphosphate in the cytosol. Hydrogenobyrinate  <=> Hydrogenobyrinate a,c diamide (EC 6.3.5.9, 6.3.5.11), encoded by 1297584.3.2980_27.peg.
- N1-(5-Phospho-alpha-D-ribosyl)-5,6-dimethylbenzimidazole + H2O => phosphate + N1-(alpha-D-ribosyl)-5,6-dimethylbenzimidazole in the cytosol. alpha-ribazole 5-phosphate phosphatase (EC 3.1.3.-), encoded by H922_RS18260.
- H+ + L-Threonine O-3-phosphate => D-1-Aminopropan-2-ol O-phosphate + CO2 in the cytosol. threonine-phosphate decarboxylase (EC 4.1.1.81), encoded by 1297584.3.1108.peg.